# Bacterial secretion system - Halorhabdus sp. SVX81
KEGG pathway hasv03070
Organism: Halorhabdus sp. SVX81 (Prokaryotes > Archaea > Methanobacteriota > Halorhabdus)
Projected from a reference pathway through KEGG orthologs, so not all of it need apply to this organism.
Class: Environmental Information Processing > Membrane transport

Genes
- secD (SVXHr_1889): preprotein translocase subunit SecD [K03072]
- secF (SVXHr_1890): preprotein translocase subunit SecF [K03074]
- secY (SVXHr_2256): preprotein translocase subunit SecY [K03076]
- ffh2 (SVXHr_0365): signal recognition particle subunit SRP54 [K03106; EC 3.6.5.4]
- ftsY (SVXHr_0297): fused signal recognition particle receptor [K03110]
- tatA (SVXHr_1317): sec-independent protein translocase protein TatA [K03116]
- tatC (SVXHr_0581): sec-independent protein translocase protein TatC [K03118]
- tatC2 (SVXHr_0582): sec-independent protein translocase protein TatC [K03118]
